Propanediol utilization in Klebsiella pneumoniae subsp. pneumoniae MGH 78578
Subsystem of Klebsiella_pneumoniae_MGH_78578_SEED_model (yw595/SEED), a genome-scale metabolic model of Klebsiella pneumoniae subsp. pneumoniae MGH 78578. It holds 4 reactions and 8 genes.

1. Propane-1,2-diol hydro-lyase (rxn01709), EC 4.2.1.28
   1,2-Propanediol => H2O + Propanal  (cytosol)
   Genes: (peg.3208 and peg.3209 and peg.3210) or (peg.3528 and peg.3529 and peg.3530)

2. Glycerol hydro-lyase (rxn00769), EC 4.2.1.30
   Glycerol => H2O + Lactaldehyde  (cytosol)
   Genes: (peg.3208 and peg.3209 and peg.3210) or (peg.3528 and peg.3529 and peg.3530)

3. Propane-1,2-diol:NAD+ 1-oxidoreductase (rxn01879), EC 1.1.1.21
   NADP + 1,2-Propanediol <=> NADPH + H+ + Lactaldehyde  (cytosol)
   Genes: peg.3220

4. acetyl-CoA:phosphate acetyltransferase (rxn00670), EC 2.3.1.8
   Phosphate + H+ + Propionyl-CoA <=> CoA + Propionyl phosphate  (cytosol)
   Genes: peg.2697

Genes: peg.3208, peg.3209, peg.3210, peg.3528, peg.3529, peg.3530, peg.2697, peg.3220